Generic genome-scale metabolic model of Homo sapiens (QuantitativeBiology/ai-hackathon-humangem): Eicosanoid metabolism
Organism: Homo sapiens
59 reactions and 41 genes.

1. Cytochrome P450 Leukotriene B4 (MAR01575)
   20-OH-LTB4 + NADPH + 1.5 O2 -> 20-COOH-LTB4 + 2 H2O + NADP+  (endoplasmic reticulum)
   Evidence: PMID 11160764, 2172735, 3001504
   MetaNetX MNXR102299

2. Phosphatidate Phosphatase (MAR03010), EC 3.1.3.4
   1-lyso-2-arachidonoyl-phosphatidate + H2O <-> 2-arachidonoylglycerol + Pi  (Golgi apparatus)
   Genes: PLPP3
   Evidence: PMID 11641243
   MetaNetX MNXR103600

3. Phosphatidate Phosphatase (MAR03012), EC 3.1.3.4
   1-lyso-2-arachidonoyl-phosphatidate + H2O <-> 2-arachidonoylglycerol + Pi  (endoplasmic reticulum)
   Genes: PLPP3
   Evidence: PMID 11641243
   MetaNetX MNXR103600

4. Prostaglandin-Endoperoxide Synthase (MAR03006), EC 1.14.99.1
   2-arachidonoylglycerol + O2 -> 12-hydroperoxyeicosatetraenoate-glyceryl-ester  (endoplasmic reticulum)
   Genes: PTGS2 or PTGS1
   Evidence: PMID 12244105
   MetaNetX MNXR103599

5. prostaglandin E2 to prostaglandin A2 conversion (MAR03016)
   prostaglandin E2 <-> H2O + prostaglandin A2  (mitochondria)
   Evidence: PMID 10200320, 234423
   Rhea 50539, 50536; KEGG R02583; MetaNetX MNXR103605

6. Glutathione Transferase (MAR03963), EC 2.5.1.18
   GSH + prostaglandin A2 <-> S-(PGA2)-glutathione  (mitochondria)
   Genes: MGST1 or GSTZ1 or GSTK1
   Evidence: PMID 9755286
   MetaNetX MNXR103959

7. long-chain-fatty-acid-CoA ligase (MAR03801), EC 6.2.1.3
   6,7-dihydro-5-oxo-12-epi-LTB4 + ATP + CoA -> 5-oxo-12(R)-hydroxy-eicosa-(8E,10E,14Z)-trienoyl-CoA + AMP + PPi  (mitochondria)
   Genes: ACSL4 or ACSL3 or ACSL1 or ACSL6 or ACSL5
   Evidence: PMID 9784915
   MetaNetX MNXR191193

8. long-chain-fatty-acid-CoA ligase (MAR03803), EC 6.2.1.3
   6,7-dihydro-5-oxo-12-epi-LTB4 + ATP + CoA -> 5-oxo-12(R)-hydroxy-eicosa-(8E,10E,14Z)-trienoyl-CoA + AMP + PPi  (endoplasmic reticulum)
   Genes: ACSL4 or ACSL3 or SLC27A2 or ACSL1 or ACSL6 or ACSL5
   Evidence: PMID 9784915
   MetaNetX MNXR191193

9. long-chain-fatty-acid-CoA ligase (MAR03805), EC 6.2.1.3
   6,7-dihydro-5-oxo-12-epi-LTB4 + ATP + CoA -> 5-oxo-12(R)-hydroxy-eicosa-(8E,10E,14Z)-trienoyl-CoA + AMP + PPi  (peroxisome)
   Genes: ACSL4 or ACSL3 or SLC27A2 or ACSL1 or ACSL6 or ACSL5
   Evidence: PMID 9784915
   MetaNetX MNXR191193

10. 3-hydroxyacyl-CoA dehydrogenase (MAR03808), EC 1.1.1.35
   3(S),12(R)-dihydroxy-5-oxo-eicosa-(8E,10E,14Z)-trienoyl-CoA + NAD+ <-> 3,5-dioxo-12(R)-hydroxy-eicosa-(8E,10E,14Z)-trienoyl-CoA + H+ + NADH  (cytosol)
   Genes: HSD17B10
   Evidence: PMID 7649996
   MetaNetX MNXR103877

11. palmitoyl-CoA hydrolase (MAR03810), EC 3.1.2.2
   3-oxo-10(R)-hydroxy-octadeca-(6E,8E,12Z)-trienoyl-CoA + H2O <-> 3-oxo-10(R)-hydroxy-octadeca-(6E,8E,12Z)-trienoate + CoA + H+  (cytosol)
   Genes: BAAT or ACOT1 or ACOT6
   Evidence: PMID 11673457
   MetaNetX MNXR103878

12. 3-hydroxyacyl-CoA dehydrogenase (MAR03812), EC 1.1.1.35
   3(S),12(S)-dihydroxy-5-oxo-eicosa-(8E,10E,14Z)-trienoyl-CoA + NAD+ <-> 3,5-dioxo-12(S)-hydroxy-eicosa-(8E,10E,14Z)-trienoyl-CoA + H+ + NADH  (cytosol)
   Genes: HSD17B10
   Evidence: PMID 7649996
   MetaNetX MNXR103879

13. palmitoyl-CoA hydrolase (MAR03814), EC 3.1.2.2
   3-oxo-10(S)-hydroxy-octadeca-(6E,8E,12Z)-trienoyl-CoA + H2O <-> 3-oxo-10(S)-hydroxy-octadeca-(6E,8E,12Z)-trienoate + CoA + H+  (cytosol)
   Genes: BAAT or ACOT1 or ACOT6
   Evidence: PMID 11673457
   MetaNetX MNXR103882

14. FMN reductase (NADPH) (prostaglandin J2) (MAR03834), EC 1.5.1.38, 1.5.1.39, 1.5.1.41
   prostaglandin J2 <-> delta-12-prostaglandin J2  (mitochondria)
   Evidence: PMID 11786541, 8521498
   MetaNetX MNXR195558

15. Glutathione Transferase (MAR03945), EC 2.5.1.18
   delta-12-prostaglandin J2 + GSH <-> S-(9-deoxy-delta9,12-PGD2)-glutathione  (mitochondria)
   Genes: MGST1 or GSTZ1 or GSTK1
   Evidence: PMID 9755286
   MetaNetX MNXR103952

16. prostaglandin J2 to delta-12-prostaglandin J2 conversion (MAR03836)
   prostaglandin J2 <-> delta-12-prostaglandin J2  (endoplasmic reticulum)
   Evidence: PMID 11786541, 8521498
   MetaNetX MNXR195558

17. Glutathione Transferase (MAR03961), EC 2.5.1.18
   delta-12-prostaglandin J2 + GSH <-> S-(9-deoxy-delta9,12-PGD2)-glutathione  (endoplasmic reticulum)
   Genes: MGST1 or MGST2 or MGST3
   Evidence: PMID 9755286
   MetaNetX MNXR103952

18. Leukotriene-B4 20-Monooxygenase (MAR03840), EC 1.14.14.94
   10,11-dihydro-12-epi-LTB4 + H+ + NADPH + O2 -> 20-OH-10,11-dihydro-LTB4 + H2O + NADP+  (cytosol)
   Evidence: PMID 8244977, 9862787
   MetaNetX MNXR206713

19. Leukotriene-B4 20-Monooxygenase (MAR03842), EC 1.14.14.94
   10,11-dihydro-12-epi-LTB4 + H+ + NADPH + O2 -> 20-OH-10,11-dihydro-LTB4 + H2O + NADP+  (endoplasmic reticulum)
   Genes: CYP4F22 or CYP4F2 or CYP4F3
   Evidence: PMID 8244977, 9862787
   MetaNetX MNXR206713

20. palmitoyl-CoA hydrolase (MAR03844), EC 3.1.2.2
   3(S),10(R)-OH-octadeca-6-trans-4,12-cis-trienoyl-CoA + H2O <-> 3(S),10(R)-OH-octadeca-6-trans-4,12-cis-trienoate + CoA + H+  (cytosol)
   Genes: BAAT or ACOT1 or ACOT6
   Evidence: PMID 11673457
   MetaNetX MNXR103908

21. long-chain-fatty-acid-CoA ligase (MAR03846), EC 6.2.1.3
   10,11-dihydro-12-epi-LTB4 + ATP + CoA -> 10,11-dihydro-LTB4-CoA + AMP + PPi  (mitochondria)
   Genes: ACSL4 or ACSL3 or ACSL1 or ACSL6 or ACSL5
   Evidence: PMID 9784915

22. long-chain-fatty-acid-CoA ligase (MAR03872), EC 6.2.1.3
   10,11-dihydro-12-epi-LTB4 + ATP + CoA -> 10,11-dihydro-LTB4-CoA + AMP + PPi  (endoplasmic reticulum)
   Genes: ACSL4 or ACSL3 or SLC27A2 or ACSL1 or ACSL6 or ACSL5
   Evidence: PMID 9784915

23. long-chain-fatty-acid-CoA ligase (MAR03874), EC 6.2.1.3
   10,11-dihydro-12-epi-LTB4 + ATP + CoA -> 10,11-dihydro-LTB4-CoA + AMP + PPi  (peroxisome)
   Genes: ACSL4 or ACSL3 or SLC27A2 or ACSL1 or ACSL6 or ACSL5
   Evidence: PMID 9784915

24. 3-hydroxyacyl-CoA dehydrogenase (MAR03876), EC 1.1.1.35
   3(S),5(S),12(R)-trihydroxy-eicosa-8-trans-6,14-cis-trienoyl-CoA + NAD+ <-> 3-oxo-5(S),12(R)-dihydroxy-eicosa-8-trans-6,14-cis-trienoyl-CoA + H+ + NADH  (cytosol)
   Genes: HSD17B10
   Evidence: PMID 11368003, 9862787
   MetaNetX MNXR103913

25. arachidonate to 9-peroxy-(5Z,7E,11Z,14Z)-eicosatetraenoate conversion (MAR03878)
   3 arachidonate + 5 H+ + 5 O2- -> 3 9-peroxy-(5Z,7E,11Z,14Z)-eicosatetraenoate + 4 H2O  (cytosol)
   Evidence: PMID 2123555

26. arachidonate to 12-peroxy-(5Z,8Z,10E,14Z)-eicosatetraenoate conversion (MAR03880)
   3 arachidonate + 5 H+ + 5 O2- -> 3 12-peroxy-(5Z,8Z,10E,14Z)-eicosatetraenoate + 4 H2O  (cytosol)
   Evidence: PMID 2123555

27. arachidonate to 8-peroxy-(5Z,9E,11Z,14Z)-eicosatetraenoate conversion (MAR03882)
   4 arachidonate + 5 O2 -> 4 8-peroxy-(5Z,9E,11Z,14Z)-eicosatetraenoate + 2 H2O  (cytosol)
   Evidence: PMID 2123555

28. arachidonate to 11-peroxy-(5Z,8Z,12E,14Z)-eicosatetraenoate conversion (MAR03884)
   3 arachidonate + 5 H+ + 5 O2- -> 3 11-peroxy-(5Z,8Z,12E,14Z)-eicosatetraenoate + 4 H2O  (cytosol)
   Evidence: PMID 2123555

29. palmitoyl-CoA hydrolase (15(S)-HPETE) (MAR03898), EC 3.1.2.2
   15(S)-HPETE <-> 15(S)-HEPE + H2O  (cytosol)
   Evidence: PMID 11034610
   MetaNetX MNXR103924

30. Arachidonate 5-Lipoxygenase (MAR03900), EC 1.13.11.34
   (18R)-HEPE + O2 -> 5,6-epoxy,(18R)-HEPE + H2O  (nucleus)
   Genes: ALOX5
   Evidence: PMID 11034610
   MetaNetX MNXR143349

31. Glutathione Transferase (MAR03938), EC 2.5.1.18
   9-deoxy-delta12-PGD2 + GSH <-> S-(9-deoxy-delta12-PGD2)-glutathione  (mitochondria)
   Genes: MGST1 or GSTZ1 or GSTK1
   Evidence: PMID 9755286
   MetaNetX MNXR103950

32. Glutathione Transferase (MAR03942), EC 2.5.1.18
   GSH + prostaglandin J2 <-> S-(PGJ2)-glutathione  (mitochondria)
   Genes: MGST1 or GSTZ1 or GSTK1
   Evidence: PMID 9755286
   MetaNetX MNXR103951

33. Glutathione Transferase (MAR03943), EC 2.5.1.18
   GSH + prostaglandin J2 <-> S-(PGJ2)-glutathione  (endoplasmic reticulum)
   Genes: MGST1 or MGST2 or MGST3
   Evidence: PMID 9755286
   MetaNetX MNXR103951

34. arachidonate 5-lipoxygenase (prostaglandin D2) (MAR03962), EC 1.13.11.34
   2 H+ + prostaglandin D2 <-> 9-deoxy-delta12-PGD2 + H2O  (endoplasmic reticulum)
   Evidence: PMID 9755286
   MetaNetX MNXR103953

35. Glutathione Transferase (MAR03941), EC 2.5.1.18
   9-deoxy-delta12-PGD2 + GSH <-> S-(9-deoxy-delta12-PGD2)-glutathione  (endoplasmic reticulum)
   Genes: MGST1 or MGST2 or MGST3
   Evidence: PMID 9755286
   MetaNetX MNXR103950

36. Glutathione Transferase (MAR03973), EC 2.5.1.18
   GSH + prostaglandin A2 <-> S-(PGA2)-glutathione  (endoplasmic reticulum)
   Genes: MGST1 or MGST2 or MGST3
   Evidence: PMID 9755286
   MetaNetX MNXR103959

37. Glutathione Transferase (MAR03976), EC 2.5.1.18
   GSH + prostaglandin A1 <-> S-(PGA1)-glutathione  (mitochondria)
   Genes: MGST1 or GSTZ1 or GSTK1
   Evidence: PMID 9755286
   MetaNetX MNXR103961

38. Glutathione Transferase (MAR03978), EC 2.5.1.18
   GSH + prostaglandin A1 <-> S-(PGA1)-glutathione  (endoplasmic reticulum)
   Genes: MGST1 or MGST2 or MGST3
   Evidence: PMID 9755286
   MetaNetX MNXR103961

39. palmitoyl-CoA hydrolase (MAR03981), EC 3.1.2.2
   18-CoA-18-oxo-dinor-LTB4 + H2O <-> CoA + H+ + omega-carboxy-trinor-LTB4  (cytosol)
   Genes: BAAT or ACOT1 or ACOT6
   Evidence: PMID 11673457
   MetaNetX MNXR103963

40. 3-hydroxyacyl-CoA dehydrogenase (MAR03983), EC 1.1.1.35
   20-CoA-20-oxo-18r-hydroxy-LTB4 + NAD+ <-> 18,20-dioxo-20-CoA-LTB4 + H+ + NADH  (cytosol)
   Genes: HSD17B10
   Evidence: PMID 12054595
   MetaNetX MNXR103967

41. Prostaglandin-E Synthase (MAR03985), EC 5.3.99.3
   prostaglandin H1 <-> prostaglandin E1  (nucleus)
   Genes: PTGES3
   Evidence: PMID 9115911, 9732298
   Rhea 50439, 50436; MetaNetX MNXR103985

42. Carbonyl Reductase (NADPH) (MAR03990), EC 1.1.1.184
   12-oxo-20-carboxy-LTB4 + H+ + NADPH <-> 12-oxo-10,11-dihydro-20-COOH-LTB4 + NADP+  (mitochondria)
   Genes: DHRS4
   Evidence: PMID 8244977, 9862787
   MetaNetX MNXR103986

43. Carbonyl Reductase (NADPH) (MAR03994), EC 1.1.1.184
   12-oxo-20-carboxy-LTB4 + H+ + NADPH <-> 12-oxo-10,11-dihydro-20-COOH-LTB4 + NADP+  (peroxisome)
   Genes: DHRS4
   Evidence: PMID 8244977, 9862787
   MetaNetX MNXR103986

44. Arachidonate: oxygen 12-oxidoreductase (MAR08545), EC 1.13.11.-
   arachidonate + O2 -> 12(R)-HPETE  (cytosol)
   Genes: ALOX12B
   KEGG R07038; MetaNetX MNXR110748

45. (13E)-(15S)-11alpha,15-dihydroxy-9-oxoprost-13-enoate:NADP+ 15-oxidoreductase (MAR08546), EC 1.1.1.197
   (13E)-11alpha-hydroxy-9,15-dioxoprost-13-enoate + H+ + NADPH <-> NADP+ + prostaglandin E1  (cytosol)
   Genes: DHRS4 or CBR1 or CBR3
   Rhea 11636; KEGG R04552; MetaNetX MNXR190768

46. leukotriene C4 hydrolysis (MAR08547)
   H2O + leukotriene C4 <-> glycine + leukotriene F4  (cytosol)
   Rhea 50743, 50740; MetaNetX MNXR169549

47. LTD4 hydrolysis (MAR08552)
   H2O + LTD4 <-> glycine + leukotriene E4  (cytosol)
   Rhea 48616; KEGG R05055; MetaNetX MNXR101249

48. leukotriene F4 hydrolysis (MAR08549)
   H2O + leukotriene F4 <-> glutamate + leukotriene E4  (cytosol)
   KEGG R05207; MetaNetX MNXR109393

49. leukotriene C4 synthase (GSH) (MAR08550), EC 4.4.1.20
   GSH + leukotriene A4 -> leukotriene C4  (endoplasmic reticulum)
   Genes: LTC4S
   Rhea 17619, 17617; KEGG R03059; MetaNetX MNXR197716

50. leukotriene-C4 hydrolase (MAR08548), EC 2.3.2.2
   H2O + leukotriene C4 <-> glutamate + LTD4  (endoplasmic reticulum)
   Genes: GGT5 or GGT1 or GGTLC2 or GGT7 or GGTLC1 or GGT6
   Rhea 31563; KEGG R09875; MetaNetX MNXR100134

51. cytochrome P450 (arachidonate) (MAR08554), EC 1.14.14.1
   arachidonate + H+ + NADPH + O2 -> 12-hydroxy-arachidonate + H2O + NADP+  (endoplasmic reticulum)
   Genes: CYP2F1
   MetaNetX MNXR102289

52. cytochrome P450 (arachidonate) (MAR08555), EC 1.14.14.1
   arachidonate + H+ + NADPH + O2 -> 18-hydroxy-arachidonate + H2O + NADP+  (endoplasmic reticulum)
   Genes: CYP4F8
   MetaNetX MNXR102293

53. cytochrome P450 (arachidonate) (MAR08556), EC 1.14.14.1
   arachidonate + H+ + NADPH + O2 -> 20-HETE + H2O + NADP+  (endoplasmic reticulum)
   Genes: CYP4F12
   MetaNetX MNXR145872

54. prostaglandin-endoperoxide synthase (arachidonate) (MAR08557), EC 1.14.99.1
   arachidonate + H+ + NADPH + 2 O2 -> H2O + NADP+ + prostaglandin H2  (cytosol)
   Genes: PTGS2 or PTGS1
   MetaNetX MNXR102588

55. prostaglandin-endoperoxide synthase (arachidonate) (MAR08558), EC 1.14.99.1
   arachidonate + H+ + NADPH + 2 O2 -> H2O + NADP+ + prostaglandin H2  (endoplasmic reticulum)
   Genes: PTGS2 or PTGS1
   MetaNetX MNXR102588

56. prostaglandin-D synthase (prostaglandin D2) (MAR08559), EC 5.3.99.2
   prostaglandin D2 <-> prostaglandin H2  (endoplasmic reticulum)
   Genes: PTGDS or HPGDS
   Rhea 10603, 10600; KEGG R02266; MetaNetX MNXR145966

57. prostaglandin E synthase (prostaglandin E2) (MAR08560), EC 5.3.99.3
   prostaglandin E2 <-> prostaglandin H2  (endoplasmic reticulum)
   Genes: PTGES3 or PTGES2 or PTGES
   Rhea 12896, 12893; KEGG R02265; MetaNetX MNXR145967

58. 20-OH-LTB4 to 20-COOH-LTB4 conversion (MAR08561)
   20-OH-LTB4 + O2 -> 20-COOH-LTB4 + H+ + H2O  (endoplasmic reticulum)
   MetaNetX MNXR102299

59. Formation of Thromboxane B2 (MAR10406)
   H2O + thromboxane A2 -> thromboxane B2  (cytosol)
   Evidence: PMID 21962087
   KEGG R03878; MetaNetX MNXR104982

Genes: PTGS2, PTGS1, PLPP3, ACSL4, ACSL3, ACSL1, ACSL6, ACSL5, SLC27A2, HSD17B10, BAAT, ACOT1, ACOT6, CYP4F22, CYP4F2, CYP4F3, ALOX5, MGST1, GSTZ1, GSTK1, MGST2, MGST3, PTGES3, DHRS4, ALOX12B, CBR1, CBR3, GGT5, GGT1, GGTLC2, GGT7, GGTLC1, GGT6, LTC4S, CYP2F1, CYP4F8, CYP4F12, PTGDS, HPGDS, PTGES2, PTGES